One subsystem of SRR9205875.asm1 (Gibbons-Lab/2021_microbiome_course_data), a genome-scale metabolic model of an organism or community that the file does not name: 7 reactions and 4 genes.
The model file names no subsystems; reactions are grouped by the subsystem or pathway that their identifiers have in BiGG, VMH, KEGG or MetaCyc, so a group may be only a fragment of its pathway.

1. Dihydrodipicolinate reductase (NADH) reversible, EC 1.3.1.26
   2,3-Dihydrodipicolinate + H+ + NADH → NAD+ + 2,3,4,5-Tetrahydrodipicolinate  (cytosol)
   Genes: k141_1278_10

2. L-2,3,4,5-tetrahydrodipicolinate N2-acetyltransferase, EC 2.3.1.-, 2.3.1.89
   Acetyl-CoA + H2O + 2,3,4,5-Tetrahydrodipicolinate ⇌ CoA + N-Acetyl-L-2-amino-6-oxopimelate  (cytosol)
   Genes: k141_1576_8

3. E N-acetyl-L,L-diaminopimelate aminotransferase, EC 2.6.1.-
   L-Glutamate + N-Acetyl-L-2-amino-6-oxopimelate ⇌ 2-Oxoglutarate + N6-Acetyl-LL-2,6-diaminoheptanedioate  (cytosol)
   Genes: k141_150_2

4. AACT
   Acetyl-CoA + 2-Oxoglutarate + H2O + 2 H+ ⇌ CoA + 2 Hydroxybutane 1 2 4 tricarboxylate C7H7O7  (cytosol)
   Genes: k141_1253_3

5. HCITI
   2 Hydroxybutane 1 2 4 tricarboxylate C7H7O7 ⇌ Homoisocitrate C7H7O7  (cytosol)

6. HICITD
   Homoisocitrate C7H7O7 + NAD+ ⇌ 2 Oxoadipate + CO2 + 3 H+ + NADH  (cytosol)
   Genes: k141_1253_3

7. N-acetyl-L,L-diaminopimelate deacetylase, EC 3.5.1.47
   H2O + N6-Acetyl-LL-2,6-diaminoheptanedioate ⇌ LL-2,6-Diaminoheptanedioate + Acetate  (cytosol)

Genes: k141_1253_3, k141_150_2, k141_1278_10, k141_1576_8

Subsystem: Lysine biosynthesis